One subsystem of AGORA2 Bacillus cereus BAG1X1 1, a genome-scale metabolic model of Bacillus cereus BAG1X1 1, version 2.01: 203 reactions and 93 genes (part 1 of 2).

1. 1,3-propanediol dehydrogenase, reversible, EC 1.1.1.202
   3-Hydroxypropanal + H+ + NADH ⇌ Propane-1,3-diol + NAD+  (cytosol)
   Genes: WP_016081800.1 or WP_016081800.1

2. 14-methyl-hexa-decanoyl-ACP[acyl-carrier-protein] transferase, EC 2.3.1.180
   14-methyl-hexa-decanoyl-ACP + CoA ⇌ acyl carrier protein + fa12coa,Anteiso-C17:0 CoA Anteisoheptadecanoyl-CoA  (cytosol)
   Genes: ICC_RS08495 or WP_016080520.1 or ICC_RS26895

3. 2-methylbutanoyl-CoA[acyl-carrier-protein] transferase, EC 2.3.1.180
   2-methylbutanoyl-CoA(4-) + acyl carrier protein ⇌ 2-methylbutanoyl-ACP,2-methylbutyryl-ACP + CoA  (cytosol)
   Genes: ICC_RS26895 or ICC_RS08495 or WP_016080520.1

4. 12-methyl-tetra-decanoyl-ACP[acyl-carrier-protein] transferase, EC 2.3.1.180
   12-methyl-tetra-decanoyl-ACP + CoA ⇌ acyl carrier protein + fa4coa,Anteiso-C15:0 CoA Anteisopentadecanoyl-CoA  (cytosol)
   Genes: ICC_RS08495 or WP_016080520.1 or ICC_RS26895

5. 2-methylpropionyl-CoA[acyl-carrier-protein] transferase, EC 2.3.1.180
   acyl carrier protein + isobutyryl-CoA(4-) ⇌ 2-methylpropionyl-ACP,isobutyryl-ACP + CoA  (cytosol)
   Genes: WP_016080520.1 or ICC_RS08495 or ICC_RS26895

6. 14-methyl-pentadecanoyl-ACP[acyl-carrier-protein] transferase, EC 2.3.1.180
   14-methyl-pentadecanoyl-ACP + CoA ⇌ acyl carrier protein + fa6coa,Iso-C16:0 CoA Isohexadecanoyl-CoA  (cytosol)
   Genes: ICC_RS26895 or ICC_RS08495 or WP_016080520.1

7. 15-methyl-hexa-decanoyl-ACP[acyl-carrier-protein] transferase, EC 2.3.1.180
   15-methyl-hexa-decanoyl-ACP + CoA ⇌ acyl carrier protein + fa11coa, Iso-C17:0 CoA Isoheptadecanoyl-CoA  (cytosol)
   Genes: WP_016080520.1 or ICC_RS08495 or ICC_RS26895

8. 13-methyl-tetra-decanoyl-ACP[acyl-carrier-protein] transferase, EC 2.3.1.180
   13-methyl-tetra-decanoyl-ACP + CoA ⇌ acyl carrier protein + fa3coa,Iso-C15:0 CoA Isopentadecanoyl-CoA  (cytosol)
   Genes: ICC_RS08495 or WP_016080520.1 or ICC_RS26895

9. 12-methyl-tridecanoyl-ACP[acyl-carrier-protein] transferase, EC 2.3.1.180
   12-methyl-tridecanoyl-ACP + CoA ⇌ acyl carrier protein + fa1coa,Iso-C14:0 CoA Isotetradecanoyl-CoA  (cytosol)
   Genes: ICC_RS08495 or WP_016080520.1 or ICC_RS26895

10. 3-methylbutanoyl-CoA[acyl-carrier-protein] transferase, EC 2.3.1.180
   acyl carrier protein + Isovaleryl-CoA ⇌ 3-methylbutanoyl-ACP,isovaleryl-ACP + CoA  (cytosol)
   Genes: ICC_RS08495 or WP_016080520.1 or ICC_RS26895

11. hexadecanoyl-ACP[acyl-carrier-protein] transferase, EC 2.3.1.180
   CoA + Palmitoyl-ACP (n-C16:0ACP) ⇌ acyl carrier protein + Palmitoyl-CoA (n-C16:0CoA)  (cytosol)
   Genes: ICC_RS26895 or ICC_RS08495 or WP_016080520.1

12. stearyl-ACP[acyl-carrier-protein] transferase, EC 2.3.1.180
   CoA + Octadecanoyl-ACP (n-C18:0ACP) ⇌ acyl carrier protein + Stearoyl-CoA (n-C18:0CoA)  (cytosol)
   Genes: ICC_RS26895 or WP_016080520.1 or ICC_RS08495

13. tetradecanoyl-ACP[acyl-carrier-protein] transferase, EC 2.3.1.180
   CoA + Myristoyl-ACP (n-C14:0ACP) ⇌ acyl carrier protein + Tetradecanoyl-CoA (n-C14:0CoA)  (cytosol)
   Genes: ICC_RS26895 or WP_016080520.1 or ICC_RS08495

14. myristoyl-1-acylglycerol-3-phosphate O-acyltransferase, EC 2.3.1.51
   1-tetradecanoyl-sn-glycerol 3-phosphate + Tetradecanoyl-CoA (n-C14:0CoA) → CoA + 1,2-ditetradecanoyl-sn-glycerol 3-phosphate  (cytosol)
   Genes: WP_000616582.1 or WP_000277778.1 or ICC_RS30870 or ICC_RS16475

15. CDP-diacylglycerol synthetase (n-C14:0), EC 2.7.7.41
   CTP + H+ + 1,2-ditetradecanoyl-sn-glycerol 3-phosphate → CDP-1,2-ditetradecanoylglycerol + Diphosphate  (cytosol)
   Genes: WP_016080532.1 or ICC_RS08645

16. Phosphatidylglycerol synthase (n-C14:0), EC 2.7.8.5
   CDP-1,2-ditetradecanoylglycerol + Glycerol 3-phosphate → CMP + H+ + Phosphatidylglycerophosphate (ditetradecanoyl, n-C14:0)  (cytosol)
   Genes: WP_001052967.1 or ICC_RS08840

17. phosphatidylglycerol phosphate phosphatase (n-C14:0), EC 3.1.3.27
   H2O + Phosphatidylglycerophosphate (ditetradecanoyl, n-C14:0) → Phosphatidylglycerol (ditetradecanoyl, n-C14:0) + phosphate  (cytosol)
   Genes: WP_016079852.1 or (ICC_RS16160 or WP_016082398.1 or ICC_RS21020 or WP_016079990.1 or ICC_RS03915)

18. myristoyl-cardiolipin synthase, EC 2.7.8.-
   2 Phosphatidylglycerol (ditetradecanoyl, n-C14:0) ⇌ cardiolipin (tetratetradecanoyl, n-C14:0) + Glycerol  (cytosol)
   Genes: ICC_RS18780 or ICC_RS01135 or ICC_RS21475 or ICC_RS17570 or ICC_RS27990

19. palmitoyl-cardiolipin synthase, EC 2.7.8.-
   2 Phosphatidylglycerol (dihexadecanoyl, n-C16:0) ⇌ cardiolipin (tetrahexadecanoyl, n-C16:0) + Glycerol  (cytosol)
   Genes: ICC_RS27990 or ICC_RS18780 or ICC_RS01135 or ICC_RS21475 or ICC_RS17570

20. stearoyl-cardiolipin synthase, EC 2.7.8.-
   2 Phosphatidylglycerol (dioctadecanoyl, n-C18:0) ⇌ cardiolipin (tetraoctadecanoyl, n-C18:0) + Glycerol  (cytosol)
   Genes: ICC_RS27990 or ICC_RS21475 or ICC_RS17570 or ICC_RS01135 or ICC_RS18780

21. anteisopentadecanoyl-cardiolipin synthase, EC 2.7.8.-
   2 Phosphatidylglycerol (12-methyl-tetradecanoyl, anteiso-C15) ⇌ cardiolipin (12-methyl-tetradecanoyl, anteiso-C15) + Glycerol  (cytosol)
   Genes: ICC_RS27990 or ICC_RS01135 or ICC_RS18780 or ICC_RS17570 or ICC_RS21475

22. anteisoheptadecanoyl-cardiolipin synthase, EC 2.7.8.-
   2 Phosphatidylglycerol (14-methyl-hexadecanoyl, anteiso-C17) ⇌ cardiolipin (14-methyl-hexadecanoyl, anteiso-C17) + Glycerol  (cytosol)
   Genes: ICC_RS27990 or ICC_RS21475 or ICC_RS17570 or ICC_RS01135 or ICC_RS18780

23. isotetradecanoyl-cardiolipin synthase, EC 2.7.8.-
   2 Phosphatidylglycerol (12-methyltridecanoyl, iso-C14) ⇌ cardiolipin (12-methyl-tridecanoyl, iso-C14) + Glycerol  (cytosol)
   Genes: ICC_RS27990 or ICC_RS01135 or ICC_RS18780 or ICC_RS21475 or ICC_RS17570

24. isopentadecanoyl-cardiolipin synthase, EC 2.7.8.-
   2 Phosphatidylglycerol (13-methyltetradecanoyl, iso-C15) ⇌ cardiolipin (13-methyl-tetradecanoyl, iso-C15) + Glycerol  (cytosol)
   Genes: ICC_RS18780 or ICC_RS01135 or ICC_RS17570 or ICC_RS21475 or ICC_RS27990

25. isohexadecanoyl-cardiolipin synthase, EC 2.7.8.-
   2 Phosphatidylglycerol (14-methylpentadecanoyl, iso-C16) ⇌ cardiolipin (14-methyl-pentadecanoyl, iso-C16) + Glycerol  (cytosol)
   Genes: ICC_RS27990 or ICC_RS01135 or ICC_RS18780 or ICC_RS21475 or ICC_RS17570

26. isoheptadecanoyl-cardiolipin synthase, EC 2.7.8.-
   2 Phosphatidylglycerol (15-methyl-hexadecanoyl, iso-C17) ⇌ cardiolipin (15-methyl-hexadecanoyl, iso-C17) + Glycerol  (cytosol)
   Genes: ICC_RS27990 or ICC_RS01135 or ICC_RS18780 or ICC_RS21475 or ICC_RS17570

27. Glycerol dehydrogenase, EC 1.1.1.6
   Glycerol + NAD+ → glycerone + H+ + NADH  (cytosol)
   Genes: ICC_RS26455 or ICC_RS26455

28. Glycerol Kinase, EC 2.7.1.30
   ATP + Glycerol → ADP + Glycerol 3-phosphate + H+  (cytosol)
   Genes: WP_016082604.1 or ICC_RS22315

29. glycerol-3-phosphate acyltransferase (C12:0), EC 2.3.1.15
   Dodecanoyl-ACP (n-C12:0ACP) + Glycerol 3-phosphate → 1-acyl-sn-glycerol 3-phosphate(2-) + acyl carrier protein  (cytosol)
   Genes: (WP_016081641.1 or WP_016080675.1) or (ICC_RS08490 and ICC_RS09750)

30. 1-tetradecanoyl-sn-glycerol 3-phosphate O-acyltransferase (n-C12:0), EC 2.3.1.51
   1-acyl-sn-glycerol 3-phosphate(2-) + Dodecanoyl-ACP (n-C12:0ACP) → acyl carrier protein + 1,2-didodecanoyl-sn-glycerol 3-phosphate  (cytosol)
   Genes: WP_000277778.1 or WP_000616582.1 or ICC_RS16475 or ICC_RS30870

31. CDP-diacylglycerol synthetase (n-C12:0), EC 2.7.7.41
   CTP + H+ + 1,2-didodecanoyl-sn-glycerol 3-phosphate → CDP-1,2-didodecanoylglycerol + Diphosphate  (cytosol)
   Genes: WP_016080532.1 or ICC_RS08645

32. Phosphatidylglycerol synthase (n-C12:0), EC 2.7.8.5
   CDP-1,2-didodecanoylglycerol + Glycerol 3-phosphate → CMP + H+ + Phosphatidylglycerophosphate (didodecanoyl, n-C12:0)  (cytosol)
   Genes: ICC_RS08840 or WP_001052967.1

33. phosphatidylglycerol phosphate phosphatase (n-C14:0), EC 3.1.3.27
   H2O + Phosphatidylglycerophosphate (didodecanoyl, n-C12:0) → Phosphatidylglycerol (didodecanoyl, n-C12:0) + phosphate  (cytosol)
   Genes: WP_016079852.1 or (WP_016079990.1 or ICC_RS21020 or ICC_RS03915 or ICC_RS16160 or WP_016082398.1)

34. Phosphatidylserine syntase (n-C12:0), EC 2.7.8.8
   CDP-1,2-didodecanoylglycerol + L-serine → CMP + H+ + phosphatidylserine (didodecanoyl, n-C12:0)  (cytosol)
   Genes: ICC_RS22570 or WP_016080752.1 or ICC_RS20400 or WP_000285418.1 or ICC_RS24540 or WP_043315657.1 or WP_016082961.1 or ICC_RS10295

35. Phosphatidylserine decarboxylase (n-C12:0), EC 4.1.1.65
   H+ + phosphatidylserine (didodecanoyl, n-C12:0) → CO2 + phosphatidylethanolamine (didodecanoyl, n-C12:0)  (cytosol)
   Genes: ICC_RS05965 or WP_016080245.1

36. Lysophospholipase L1 (2-acylglycerophosphotidate, n-C12:0), EC 3.1.1.5
   1-acyl-sn-glycerol 3-phosphate(2-) + H2O → laurate + Glycerol 3-phosphate + H+  (cytosol)
   Genes: (ICC_RS18515 or ICC_RS03925) or WP_016079992.1

37. glycerol-3-phosphate acyltransferase (C14:0), EC 2.3.1.15
   Glycerol 3-phosphate + Myristoyl-ACP (n-C14:0ACP) → 1-tetradecanoyl-sn-glycerol 3-phosphate + acyl carrier protein  (cytosol)
   Genes: (WP_016080675.1 or WP_016081641.1) or (ICC_RS08490 and ICC_RS09750)

38. 1-tetradecanoyl-sn-glycerol 3-phosphate O-acyltransferase (n-C14:0), EC 2.3.1.51
   1-tetradecanoyl-sn-glycerol 3-phosphate + Myristoyl-ACP (n-C14:0ACP) → acyl carrier protein + 1,2-ditetradecanoyl-sn-glycerol 3-phosphate  (cytosol)
   Genes: WP_000616582.1 or WP_000277778.1 or ICC_RS16475 or ICC_RS30870

39. Lysophospholipase L1 (2-acylglycerophosphotidate, n-C14:0), EC 3.1.1.5
   1-tetradecanoyl-sn-glycerol 3-phosphate + H2O → Glycerol 3-phosphate + H+ + tetradecanoate (n-C14:0)  (cytosol)
   Genes: (ICC_RS18515 or ICC_RS03925) or WP_016079992.1

40. glycerol-3-phosphate acyltransferase (C14:1), EC 2.3.1.15
   Glycerol 3-phosphate + cis-tetradec-7-enoyl-[acyl-carrier protein] (n-C14:1) → 1-tetradec-7-enoyl-sn-glycerol 3-phosphate + acyl carrier protein  (cytosol)
   Genes: (WP_016080675.1 or WP_016081641.1) or (ICC_RS09750 and ICC_RS08490)

41. 1-tetradec-7-enoyl-sn-glycerol 3-phosphate O-acyltransferase (n-C14:1), EC 2.3.1.51
   1-tetradec-7-enoyl-sn-glycerol 3-phosphate + cis-tetradec-7-enoyl-[acyl-carrier protein] (n-C14:1) → acyl carrier protein + 1,2-ditetradec-7-enoyl-sn-glycerol 3-phosphate  (cytosol)
   Genes: ICC_RS30870 or ICC_RS16475 or WP_000616582.1 or WP_000277778.1

42. CDP-diacylglycerol synthetase (n-C14:1), EC 2.7.7.41
   CTP + H+ + 1,2-ditetradec-7-enoyl-sn-glycerol 3-phosphate → CDP-1,2-ditetradec-7-enoylglycerol + Diphosphate  (cytosol)
   Genes: WP_016080532.1 or ICC_RS08645

43. Phosphatidylglycerol synthase (n-C14:1), EC 2.7.8.5
   CDP-1,2-ditetradec-7-enoylglycerol + Glycerol 3-phosphate → CMP + H+ + Phosphatidylglycerophosphate (ditetradec-7-enoyl, n-C14:1)  (cytosol)
   Genes: WP_001052967.1 or ICC_RS08840

44. phosphatidylglycerol phosphate phosphatase (n-C14:1), EC 3.1.3.27
   H2O + Phosphatidylglycerophosphate (ditetradec-7-enoyl, n-C14:1) → Phosphatidylglycerol (ditetradec-7-enoyl, n-C14:1) + phosphate  (cytosol)
   Genes: WP_016079852.1 or (ICC_RS16160 or WP_016082398.1 or ICC_RS03915 or ICC_RS21020 or WP_016079990.1)

45. Phosphatidylserine syntase (n-C14:1), EC 2.7.8.8
   CDP-1,2-ditetradec-7-enoylglycerol + L-serine → CMP + H+ + phosphatidylserine (ditetradec-7-enoyl, n-C14:1)  (cytosol)
   Genes: ICC_RS22570 or WP_016080752.1 or ICC_RS20400 or ICC_RS10295 or WP_016082961.1 or WP_000285418.1 or ICC_RS24540 or WP_043315657.1

46. Phosphatidylserine decarboxylase (n-C14:1), EC 4.1.1.65
   H+ + phosphatidylserine (ditetradec-7-enoyl, n-C14:1) → CO2 + phosphatidylethanolamine (ditetradec-7-enoyl, n-C14:1)  (cytosol)
   Genes: WP_016080245.1 or ICC_RS05965

47. Lysophospholipase L1 (2-acylglycerophosphotidate, n-C14:1), EC 3.1.1.5
   1-tetradec-7-enoyl-sn-glycerol 3-phosphate + H2O → Glycerol 3-phosphate + H+ + tetradecenoate (n-C14:1)  (cytosol)
   Genes: (ICC_RS18515 or ICC_RS03925) or WP_016079992.1

48. glycerol-3-phosphate acyltransferase (C16:0), EC 2.3.1.15
   Glycerol 3-phosphate + Palmitoyl-ACP (n-C16:0ACP) → 1-hexadecanoyl-sn-glycerol 3-phosphate + acyl carrier protein  (cytosol)
   Genes: (WP_016081641.1 or WP_016080675.1) or (ICC_RS08490 and ICC_RS09750)

49. palmitoyl-1-acylglycerol-3-phosphate O-acyltransferase, EC 2.3.1.51
   1-hexadecanoyl-sn-glycerol 3-phosphate + Palmitoyl-CoA (n-C16:0CoA) → CoA + 1,2-dihexadecanoyl-sn-glycerol 3-phosphate  (cytosol)
   Genes: WP_000616582.1 or WP_000277778.1 or ICC_RS16475 or ICC_RS30870

50. CDP-diacylglycerol synthetase (n-C16:0), EC 2.7.7.41
   CTP + H+ + 1,2-dihexadecanoyl-sn-glycerol 3-phosphate → CDP-1,2-dihexadecanoylglycerol + Diphosphate  (cytosol)
   Genes: ICC_RS08645 or WP_016080532.1

51. Phosphatidylglycerol synthase (n-C16:0), EC 2.7.8.5
   CDP-1,2-dihexadecanoylglycerol + Glycerol 3-phosphate → CMP + H+ + Phosphatidylglycerophosphate (dihexadecanoyl, n-C16:0)  (cytosol)
   Genes: ICC_RS08840 or WP_001052967.1

52. phosphatidylglycerol phosphate phosphatase (n-C16:0), EC 3.1.3.27
   H2O + Phosphatidylglycerophosphate (dihexadecanoyl, n-C16:0) → Phosphatidylglycerol (dihexadecanoyl, n-C16:0) + phosphate  (cytosol)
   Genes: WP_016079852.1 or (ICC_RS03915 or WP_016079990.1 or ICC_RS21020 or WP_016082398.1 or ICC_RS16160)

53. Phosphatidylserine syntase (n-C16:0), EC 2.7.8.8
   CDP-1,2-dihexadecanoylglycerol + L-serine → CMP + H+ + phosphatidylserine (dihexadecanoyl, n-C16:0)  (cytosol)
   Genes: WP_016080752.1 or ICC_RS20400 or ICC_RS22570 or WP_016082961.1 or ICC_RS10295 or WP_043315657.1 or ICC_RS24540 or WP_000285418.1

54. Phosphatidylserine decarboxylase (n-C16:0), EC 4.1.1.65
   H+ + phosphatidylserine (dihexadecanoyl, n-C16:0) → CO2 + phosphatidylethanolamine (dihexadecanoyl, n-C16:0)  (cytosol)
   Genes: WP_016080245.1 or ICC_RS05965

55. 1-hexadecanoyl-sn-glycerol 3-phosphate O-acyltransferase (n-C16:0), EC 2.3.1.51
   1-hexadecanoyl-sn-glycerol 3-phosphate + Palmitoyl-ACP (n-C16:0ACP) → acyl carrier protein + 1,2-dihexadecanoyl-sn-glycerol 3-phosphate  (cytosol)
   Genes: ICC_RS30870 or ICC_RS16475 or WP_000616582.1 or WP_000277778.1

56. Lysophospholipase L1 (2-acylglycerophosphotidate, n-C16:0), EC 3.1.1.5
   1-hexadecanoyl-sn-glycerol 3-phosphate + H2O → Glycerol 3-phosphate + H+ + Hexadecanoate (n-C16:0)  (cytosol)
   Genes: (ICC_RS18515 or ICC_RS03925) or WP_016079992.1

57. glycerol-3-phosphate acyltransferase (C16:1), EC 2.3.1.15
   Glycerol 3-phosphate + cis-hexadec-9-enoyl-[acyl-carrier protein] (n-C16:1) → 1-hexadec-9-enoyl-sn-glycerol 3-phosphate + acyl carrier protein  (cytosol)
   Genes: (WP_016081641.1 or WP_016080675.1) or (ICC_RS09750 and ICC_RS08490)

58. 1-hexadec-7-enoyl-sn-glycerol 3-phosphate O-acyltransferase (n-C16:1), EC 2.3.1.51
   1-hexadec-9-enoyl-sn-glycerol 3-phosphate + cis-hexadec-9-enoyl-[acyl-carrier protein] (n-C16:1) → acyl carrier protein + 1,2-dihexadec-9-enoyl-sn-glycerol 3-phosphate  (cytosol)
   Genes: ICC_RS30870 or ICC_RS16475 or WP_000616582.1 or WP_000277778.1

59. CDP-diacylglycerol synthetase (n-C16:1), EC 2.7.7.41
   CTP + H+ + 1,2-dihexadec-9-enoyl-sn-glycerol 3-phosphate → CDP-1,2-dihexadec-9-enoylglycerol + Diphosphate  (cytosol)
   Genes: WP_016080532.1 or ICC_RS08645

60. Phosphatidylglycerol synthase (n-C16:1), EC 2.7.8.5
   CDP-1,2-dihexadec-9-enoylglycerol + Glycerol 3-phosphate → CMP + H+ + Phosphatidylglycerophosphate (dihexadec-9-enoyl, n-C16:1)  (cytosol)
   Genes: WP_001052967.1 or ICC_RS08840

61. phosphatidylglycerol phosphate phosphatase (n-C16:1), EC 3.1.3.27
   H2O + Phosphatidylglycerophosphate (dihexadec-9-enoyl, n-C16:1) → Phosphatidylglycerol (dihexadec-9-enoyl, n-C16:1) + phosphate  (cytosol)
   Genes: WP_016079852.1 or (ICC_RS16160 or WP_016082398.1 or ICC_RS03915 or ICC_RS21020 or WP_016079990.1)

62. Phosphatidylserine syntase (n-C16:1), EC 2.7.8.8
   CDP-1,2-dihexadec-9-enoylglycerol + L-serine → CMP + H+ + phosphatidylserine (dihexadec-9-enoyl, n-C16:1)  (cytosol)
   Genes: WP_016082961.1 or ICC_RS10295 or WP_043315657.1 or ICC_RS24540 or WP_000285418.1 or ICC_RS20400 or WP_016080752.1 or ICC_RS22570

63. Phosphatidylserine decarboxylase (n-C16:1), EC 4.1.1.65
   H+ + phosphatidylserine (dihexadec-9-enoyl, n-C16:1) → CO2 + phosphatidylethanolamine (dihexadec-9enoyl, n-C16:1)  (cytosol)
   Genes: ICC_RS05965 or WP_016080245.1

64. Lysophospholipase L1 (2-acylglycerophosphotidate, n-C16:1), EC 3.1.1.5
   1-hexadec-9-enoyl-sn-glycerol 3-phosphate + H2O → Glycerol 3-phosphate + H+ + Hexadecenoate (n-C16:1)  (cytosol)
   Genes: (ICC_RS03925 or ICC_RS18515) or WP_016079992.1

65. glycerol-3-phosphate acyltransferase (C18:0), EC 2.3.1.15
   Glycerol 3-phosphate + Octadecanoyl-ACP (n-C18:0ACP) → 1-octadecanoyl-sn-glycerol 3-phosphate + acyl carrier protein  (cytosol)
   Genes: (WP_016080675.1 or WP_016081641.1) or (ICC_RS08490 and ICC_RS09750)

66. stearoyl-1-acylglycerol-3-phosphate O-acyltransferase, EC 2.3.1.51
   1-octadecanoyl-sn-glycerol 3-phosphate + Stearoyl-CoA (n-C18:0CoA) → CoA + 1,2-dioctadecanoyl-sn-glycerol 3-phosphate  (cytosol)
   Genes: ICC_RS30870 or ICC_RS16475 or WP_000277778.1 or WP_000616582.1

67. CDP-diacylglycerol synthetase (n-C18:0), EC 2.7.7.41
   CTP + H+ + 1,2-dioctadecanoyl-sn-glycerol 3-phosphate → CDP-1,2-dioctadecanoylglycerol + Diphosphate  (cytosol)
   Genes: ICC_RS08645 or WP_016080532.1

68. Phosphatidylglycerol synthase (n-C18:0), EC 2.7.8.5
   CDP-1,2-dioctadecanoylglycerol + Glycerol 3-phosphate → CMP + H+ + Phosphatidylglycerophosphate (dioctadecanoyl, n-C18:0)  (cytosol)
   Genes: WP_001052967.1 or ICC_RS08840

69. phosphatidylglycerol phosphate phosphatase (n-C18:0), EC 3.1.3.27
   H2O + Phosphatidylglycerophosphate (dioctadecanoyl, n-C18:0) → Phosphatidylglycerol (dioctadecanoyl, n-C18:0) + phosphate  (cytosol)
   Genes: WP_016079852.1 or (ICC_RS16160 or WP_016082398.1 or WP_016079990.1 or ICC_RS21020 or ICC_RS03915)

70. Phosphatidylserine syntase (n-C18:0), EC 2.7.8.8
   CDP-1,2-dioctadecanoylglycerol + L-serine → CMP + H+ + phosphatidylserine (dioctadecanoyl, n-C18:0)  (cytosol)
   Genes: ICC_RS10295 or WP_016082961.1 or WP_043315657.1 or WP_000285418.1 or ICC_RS24540 or WP_016080752.1 or ICC_RS20400 or ICC_RS22570

71. Phosphatidylserine decarboxylase (n-C18:0), EC 4.1.1.65
   H+ + phosphatidylserine (dioctadecanoyl, n-C18:0) → CO2 + phosphatidylethanolamine (dioctadecanoyl, n-C18:0)  (cytosol)
   Genes: WP_016080245.1 or ICC_RS05965

72. Phosphatidate phosphatase (n-C18:0), EC 3.1.3.4
   H2O + 1,2-dioctadecanoyl-sn-glycerol 3-phosphate → 1,2-Diacyl-sn-glycerol (dioctadecanoyl, n-C18:0) + phosphate  (cytosol)

73. diacylglycerol kinase (n-C18:0), EC 2.7.1.107
   1,2-Diacyl-sn-glycerol (dioctadecanoyl, n-C18:0) + ATP → ADP + H+ + 1,2-dioctadecanoyl-sn-glycerol 3-phosphate  (cytosol)
   Genes: WP_000715464.1 or WP_000977679.1 or ICC_RS06145

74. 1-octadecanoyl-sn-glycerol 3-phosphate O-acyltransferase (n-C18:0), EC 2.3.1.51
   1-octadecanoyl-sn-glycerol 3-phosphate + Octadecanoyl-ACP (n-C18:0ACP) → acyl carrier protein + 1,2-dioctadecanoyl-sn-glycerol 3-phosphate  (cytosol)
   Genes: WP_000616582.1 or WP_000277778.1 or ICC_RS30870 or ICC_RS16475

75. Lysophospholipase L1 (2-acylglycerophosphotidate, n-C18:0), EC 3.1.1.5
   1-octadecanoyl-sn-glycerol 3-phosphate + H2O → Glycerol 3-phosphate + H+ + octadecanoate (n-C18:0)  (cytosol)
   Genes: (ICC_RS03925 or ICC_RS18515) or WP_016079992.1

76. glycerol-3-phosphate acyltransferase (C18:1), EC 2.3.1.15
   Glycerol 3-phosphate + cis-octadec-11-enoyl-[acyl-carrier protein] (n-C18:1) → 1-octadec-11-enoyl-sn-glycerol 3-phosphate + acyl carrier protein  (cytosol)
   Genes: (WP_016080675.1 or WP_016081641.1) or (ICC_RS08490 and ICC_RS09750)

77. 1-octadec-7-enoyl-sn-glycerol 3-phosphate O-acyltransferase (n-C18:1), EC 2.3.1.51
   1-octadec-11-enoyl-sn-glycerol 3-phosphate + cis-octadec-11-enoyl-[acyl-carrier protein] (n-C18:1) → acyl carrier protein + 1,2-dioctadec-11-enoyl-sn-glycerol 3-phosphate  (cytosol)
   Genes: ICC_RS30870 or ICC_RS16475 or WP_000277778.1 or WP_000616582.1

78. CDP-diacylglycerol synthetase (n-C18:1), EC 2.7.7.41
   CTP + H+ + 1,2-dioctadec-11-enoyl-sn-glycerol 3-phosphate → CDP-1,2-dioctadec-11-enoylglycerol + Diphosphate  (cytosol)
   Genes: ICC_RS08645 or WP_016080532.1

79. Phosphatidylglycerol synthase (n-C18:1), EC 2.7.8.5
   CDP-1,2-dioctadec-11-enoylglycerol + Glycerol 3-phosphate → CMP + H+ + Phosphatidylglycerophosphate (dioctadec-11-enoyl, n-C18:1)  (cytosol)
   Genes: ICC_RS08840 or WP_001052967.1

80. phosphatidylglycerol phosphate phosphatase (n-C18:1), EC 3.1.3.27
   H2O + Phosphatidylglycerophosphate (dioctadec-11-enoyl, n-C18:1) → Phosphatidylglycerol (dioctadec-11-enoyl, n-C18:1) + phosphate  (cytosol)
   Genes: WP_016079852.1 or (ICC_RS16160 or WP_016082398.1 or ICC_RS03915 or WP_016079990.1 or ICC_RS21020)

81. Phosphatidylserine syntase (n-C18:1), EC 2.7.8.8
   CDP-1,2-dioctadec-11-enoylglycerol + L-serine → CMP + H+ + phosphatidylserine (dioctadec-11-enoyl, n-C18:1)  (cytosol)
   Genes: WP_016082961.1 or ICC_RS10295 or WP_043315657.1 or ICC_RS24540 or WP_000285418.1 or ICC_RS20400 or WP_016080752.1 or ICC_RS22570

82. Phosphatidylserine decarboxylase (n-C18:1), EC 4.1.1.65
   H+ + phosphatidylserine (dioctadec-11-enoyl, n-C18:1) → CO2 + phosphatidylethanolamine (dioctadec-11-enoyl, n-C18:1)  (cytosol)
   Genes: WP_016080245.1 or ICC_RS05965

83. Lysophospholipase L1 (2-acylglycerophosphotidate, n-C18:1), EC 3.1.1.5
   1-octadec-11-enoyl-sn-glycerol 3-phosphate + H2O → Glycerol 3-phosphate + H+ + octadecenoate (n-C18:1)  (cytosol)
   Genes: (ICC_RS18515 or ICC_RS03925) or WP_016079992.1

84. anteisopentadecanoyl-glycerol-3-phosphate O-acyltransferase, EC 2.3.1.15
   fa4coa,Anteiso-C15:0 CoA Anteisopentadecanoyl-CoA + Glycerol 3-phosphate + H+ → 1-anteisopentadecanoyl-sn-glycerol 3-phosphate (12-methyl-tetradecanoyl, anteiso-C15) + CoA  (cytosol)
   Genes: (WP_016081641.1 or WP_016080675.1) or (ICC_RS09750 and ICC_RS08490)

85. anteisopentadecanoyl-1-acylglycerol-3-phosphate O-acyltransferase, EC 2.3.1.51
   1-anteisopentadecanoyl-sn-glycerol 3-phosphate (12-methyl-tetradecanoyl, anteiso-C15) + fa4coa,Anteiso-C15:0 CoA Anteisopentadecanoyl-CoA → CoA + H+ + 1,2-dianteisopentadecanoyl-sn-glycerol 3-phosphate (12-methyl-tetradecanoyl, anteiso-C15)  (cytosol)
   Genes: ICC_RS30870 or ICC_RS16475 or WP_000277778.1 or WP_000616582.1

86. anteisopentadecanoyl-phosphatidate cytidylyltransferase, EC 2.7.7.41
   CTP + H+ + 1,2-dianteisopentadecanoyl-sn-glycerol 3-phosphate (12-methyl-tetradecanoyl, anteiso-C15) → CDP-1,2-dianteisopentadecanoylglycerol (12-methyl-tetradecanoyl, anteiso-C15) + Diphosphate  (cytosol)
   Genes: ICC_RS08645 or WP_016080532.1

87. anteisopentadecanoyl-CDPdiacylglycerolsn-glycerol-3-phosphate 3-phosphatidyltransferase, EC 2.7.8.5
   CDP-1,2-dianteisopentadecanoylglycerol (12-methyl-tetradecanoyl, anteiso-C15) + Glycerol 3-phosphate → CMP + H+ + Phosphatidylglycerophosphate (12-methyl-tetradecanoyl, anteiso-C15)  (cytosol)
   Genes: ICC_RS08840 or WP_001052967.1

88. anteisopentadecanoyl-Phosphatidylglycerophosphate phosphohydrolase, EC 3.1.3.27
   H2O + Phosphatidylglycerophosphate (12-methyl-tetradecanoyl, anteiso-C15) → Phosphatidylglycerol (12-methyl-tetradecanoyl, anteiso-C15) + phosphate  (cytosol)
   Genes: WP_016079852.1 or (ICC_RS21020 or WP_016079990.1 or ICC_RS03915 or ICC_RS16160 or WP_016082398.1)

89. anteisopentadecanoyl-CDPdiacylglycerol-serine O-phosphatidyltransferase, EC 2.7.8.8
   CDP-1,2-dianteisopentadecanoylglycerol (12-methyl-tetradecanoyl, anteiso-C15) + L-serine → CMP + H+ + Phosphatidylserine (12-methyl-tetradecanoyl, anteiso-C15)  (cytosol)
   Genes: WP_000285418.1 or ICC_RS24540 or WP_043315657.1 or ICC_RS10295 or WP_016082961.1 or ICC_RS22570 or ICC_RS20400 or WP_016080752.1

90. anteisopentadecanoyl-phosphatidylserine decarboxylase, EC 4.1.1.65
   H+ + Phosphatidylserine (12-methyl-tetradecanoyl, anteiso-C15) → CO2 + Phosphatidylethanolamine (12-methyl-tetradecanoyl, anteiso-C15)  (cytosol)
   Genes: ICC_RS05965 or WP_016080245.1

91. anteisoheptadecanoyl-glycerol-3-phosphate O-acyltransferase, EC 2.3.1.15
   fa12coa,Anteiso-C17:0 CoA Anteisoheptadecanoyl-CoA + Glycerol 3-phosphate → 1-anteisoheptadecanoyl-sn-glycerol 3-phosphate (14-methyl-hexadecanoyl, anteiso-C17) + CoA  (cytosol)
   Genes: (WP_016080675.1 or WP_016081641.1) or (ICC_RS09750 and ICC_RS08490)

92. anteisoheptadecanoyl-1-acylglycerol-3-phosphate O-acyltransferase, EC 2.3.1.51
   1-anteisoheptadecanoyl-sn-glycerol 3-phosphate (14-methyl-hexadecanoyl, anteiso-C17) + fa12coa,Anteiso-C17:0 CoA Anteisoheptadecanoyl-CoA → CoA + 1,2-dianteisoheptadecanoyl-sn-glycerol 3-phosphate (14-methyl-hexadecanoyl, anteiso-C17)  (cytosol)
   Genes: WP_000616582.1 or WP_000277778.1 or ICC_RS16475 or ICC_RS30870

93. anteisoheptadecanoyl-phosphatidate cytidylyltransferase, EC 2.7.7.41
   CTP + H+ + 1,2-dianteisoheptadecanoyl-sn-glycerol 3-phosphate (14-methyl-hexadecanoyl, anteiso-C17) → CDP-1,2-dianteisoheptadecanoylglycerol (14-methyl-hexadecanoyl, anteiso-C17) + Diphosphate  (cytosol)
   Genes: ICC_RS08645 or WP_016080532.1

94. anteisoheptadecanoyl-CDPdiacylglycerolsn-glycerol-3-phosphate 3-phosphatidyltransferase, EC 2.7.8.5
   CDP-1,2-dianteisoheptadecanoylglycerol (14-methyl-hexadecanoyl, anteiso-C17) + Glycerol 3-phosphate → CMP + H+ + Phosphatidylglycerophosphate (14-methyl-hexadecanoyl, anteiso-C17)  (cytosol)
   Genes: ICC_RS08840 or WP_001052967.1

95. anteisoheptadecanoyl-Phosphatidylglycerophosphate phosphohydrolase, EC 3.1.3.27
   H2O + Phosphatidylglycerophosphate (14-methyl-hexadecanoyl, anteiso-C17) → Phosphatidylglycerol (14-methyl-hexadecanoyl, anteiso-C17) + phosphate  (cytosol)
   Genes: WP_016079852.1 or (ICC_RS21020 or WP_016079990.1 or ICC_RS03915 or WP_016082398.1 or ICC_RS16160)

96. anteisoheptadecanoyl-CDPdiacylglycerol-serine O-phosphatidyltransferase, EC 2.7.8.8
   CDP-1,2-dianteisoheptadecanoylglycerol (14-methyl-hexadecanoyl, anteiso-C17) + L-serine → CMP + H+ + Phosphatidylserine (14-methyl-hexadecanoyl, anteiso-C17)  (cytosol)
   Genes: ICC_RS20400 or WP_016080752.1 or ICC_RS22570 or WP_043315657.1 or ICC_RS24540 or WP_000285418.1 or WP_016082961.1 or ICC_RS10295

97. anteisoheptadecanoyl-phosphatidylserine decarboxylase, EC 4.1.1.65
   H+ + Phosphatidylserine (14-methyl-hexadecanoyl, anteiso-C17) → CO2 + Phosphatidylethanolamine (14-methyl-hexadecanoyl, anteiso-C17)  (cytosol)
   Genes: WP_016080245.1 or ICC_RS05965

98. anteisoheptadecanoyl-phosphatidic acid phosphatase, EC 3.1.3.4
   H2O + 1,2-dianteisoheptadecanoyl-sn-glycerol 3-phosphate (14-methyl-hexadecanoyl, anteiso-C17) → 1,2-Dianteisoheptadecanoyl-sn-glycerol + phosphate  (cytosol)

99. anteisoheptadecanoyl-UDP-glucosyltransferase (monoglucosyl)
   1,2-Dianteisoheptadecanoyl-sn-glycerol + UDPglucose ⇌ H+ + Monoglucosyl-1,2 dianteisoheptadecanoylglycerol + UDP  (cytosol)
   Genes: ICC_RS28640

100. anteisoheptadecanoyl-UDP-glucosyltransferase (diglucosyl)
   Monoglucosyl-1,2 dianteisoheptadecanoylglycerol + UDPglucose ⇌ Diglucosyl-1,2 dianteisoheptadecanoylglycerol + H+ + UDP  (cytosol)
   Genes: ICC_RS28640

101. anteisoheptadecanoyl-Diacylglycerol kinase, EC 2.7.1.107
   1,2-Dianteisoheptadecanoyl-sn-glycerol + ATP → ADP + H+ + 1,2-dianteisoheptadecanoyl-sn-glycerol 3-phosphate (14-methyl-hexadecanoyl, anteiso-C17)  (cytosol)
   Genes: WP_000715464.1 or WP_000977679.1 or ICC_RS06145

Subsystem: Glycerophospholipid metabolism